panLactobacillus_iners (korem-lab/pymgpipe): Pentose phosphate pathway
Organism: an organism or community that the file does not name
16 reactions.

- ATP + 2-deoxy-D-ribose => 2-deoxy-D-ribose 5-phosphate(2-) + ADP + H+ in the cytosol. Deoxyribokinase (EC 2.7.1.15), no gene assigned.
- beta-D-glucose 6-phosphate + NADP+ <=> 6-phospho-D-glucono-1,5-lactone + H+ + NADPH in the cytosol. beta-D-Glucose-6-phosphateNADP+ 1-oxoreductase (EC 1.1.1.363, 1.1.1.49), no gene assigned.
- D-Glucose 6-phosphate + NADP+ <=> 6-phospho-D-glucono-1,5-lactone + H+ + NADPH in the cytosol. Glucose 6-Phosphate Dehydrogenase (EC 1.1.1.363, 1.1.1.49), no gene assigned.
- 6-phospho-D-glucono-1,5-lactone + H2O => 6-Phospho-D-gluconate + H+ in the cytosol. 6-Phosphogluconolactonase (EC 3.1.1.31), no gene assigned.
- 6-Phospho-D-gluconate + NADP+ => CO2 + NADPH + D-ribulose 5-phosphate(2-) in the cytosol. Phosphogluconate Dehydrogenase (EC 1.1.1.351, 1.1.1.44), no gene assigned.
- D-ribulose 5-phosphate(2-) <=> D-xylulose 5-phosphate(2-) in the cytosol. Ribulose 5-Phosphate 3-Epimerase (EC 5.1.3.1), no gene assigned.
- phosphate + D-xylulose 5-phosphate(2-) => Acetyl phosphate + Glyceraldehyde 3-phosphate + H2O in the cytosol. D-Xylulose 5-phosphate D-glyceraldehyde-3-phosphate-lyase, no gene assigned.
- alpha-D-Ribose 5-phosphate <=> D-ribulose 5-phosphate(2-) in the cytosol. Ribose-5-Phosphate Isomerase (EC 5.3.1.6), no gene assigned.
- 6-Phospho-D-gluconate + NAD+ => CO2 + NADH + D-ribulose 5-phosphate(2-) in the cytosol. phosphogluconate dehydrogenase, NAD-dependent, no gene assigned.
- D-Glucose 6-phosphate + NADP+ => 6-phospho-D-glucono-1,5-lactone + H+ + NADPH in the cytosol. glucose 6-phosphate dehydrogenase, no gene assigned.
- Sedoheptulose + ATP <=> Sedoheptulose 1-phosphate + ADP + H+ in the cytosol. ATP:Sedoheptulose 1-Phosphotransferase, no gene assigned.
- ATP + Sedoheptulose 7-phosphate => ADP + H+ + Sedoheptulose 1,7-bisphosphate in the cytosol. ATPSedoheptulose 7-phosphate 1-phosphotransferase (EC 2.7.1, 2.7.1.11), no gene assigned.
- Sedoheptulose 1,7-bisphosphate <=> Dihydroxyacetone phosphate + D-Erythrose 4-phosphate in the cytosol. Sedoheptulose 1,7-bisphosphate D-glyceraldehyde-3-phosphate-lyase (EC 4.1.2, 4.1.2.13), no gene assigned.
- alpha-D-Ribose 1-phosphate <=> alpha-D-Ribose 5-phosphate in the cytosol. Phosphopentomutase (EC 5.4.2, 5.4.2.2, 5.4.2.7), no gene assigned.
- ATP + alpha-D-Ribose 5-phosphate <=> AMP + H+ + 5-Phospho-alpha-D-ribose 1-diphosphate in the cytosol. Phosphoribosylpyrophosphate Synthetase (EC 2.7.6.1), no gene assigned.
- ATP + D-ribose => ADP + H+ + alpha-D-Ribose 5-phosphate in the cytosol. Ribokinase (EC 2.7.1.15), no gene assigned.